Degradation of flavonoids - Streptococcus pyogenes MGAS2096 (serotype M12)
KEGG pathway spj00946
Organism: Streptococcus pyogenes MGAS2096 (serotype M12) (Prokaryotes > Bacteria > Bacilli > Streptococcus)
Projected from a reference pathway through KEGG orthologs, so not all of it need apply to this organism.
Class: Metabolism > Biosynthesis of other secondary metabolites

[Reactions]
  Daidzin => Daidzein. Daidzin + H2O <=> Daidzein + beta-D-Glucose (R13051, EC 3.2.1.21). Catalysed by beta-glucosidase: MGAS2096_Spy1333.
  Genistin => Genistein. Genistin + H2O <=> Genistein + beta-D-Glucose (R13052, EC 3.2.1.21). Catalysed by beta-glucosidase: MGAS2096_Spy1333.
  Isoquercitrin => Quercetin. Isoquercitrin + H2O <=> Quercetin + beta-D-Glucose (R13065, EC 3.2.1.21). Catalysed by beta-glucosidase: MGAS2096_Spy1333.
  Naringenin 7-O-beta-D-glucoside => Naringenin. Naringenin 7-O-beta-D-glucoside + H2O <=> Naringenin + beta-D-Glucose (R13081, EC 3.2.1.21). Catalysed by beta-glucosidase: MGAS2096_Spy1333.
